AGORA2 Escherichia coli DEC6A: Arginine and proline metabolism
Organism: Escherichia coli DEC6A
44 reactions and 62 genes.

reaction | equation | compartment | EC | gene rule | PMID
1P4H2CBXLAH: 1-Pyrroline-4-hydroxy-2-carboxylate aminohydrolase (decyclizing) | 1-Pyrroline-4-hydroxy-2-carboxylate + H2O + H+ <=> 2,5-Dioxopentanoate + Ammonium | cytosol | 3.5.4.22 | ECDEC6A_RS21880 | -
5DOAN: 5-deoxyadenosine nuclosidase | 5-Deoxyadenosine + H2O => 5-deoxyribose + Adenine | cytosol | - | - | -
ACONMT: Trans-aconitate methyltransferase | trans-Aconitate + S-Adenosyl-L-methionine => E-3-carboxy-2-pentenedioate 6-methyl ester + S-Adenosyl-L-homocysteine | cytosol | 2.1.1.144 | WP_001286597.1 or ECDEC6A_RS16675 | -
MBPAOMT: S-Adenosyl-L-methionine:[myelin-basic-protein]-arginine N-omega methyltransferase | S-Adenosyl-L-methionine + [Myeline basic protein] L-arginine <=> S-Adenosyl-L-homocysteine + H+ + [Myeline basic protein] N(omega)-methyl-L-arginine | cytosol | - | WP_000096011.1 | -
ACOTA: acetylornithine transaminase | N(2)-acetyl-L-ornithine + 2-Oxoglutarate <=> 2-acetamido-5-oxopentanoate + L-glutamate | cytosol | 2.6.1.11 | 868160.3.4627_7.peg | -
GLU5K: glutamate 5-kinase | ATP + L-glutamate => ADP + L-Glutamate 5-phosphate | cytosol | 2.7.2.11 | 868160.3.354.peg | -
G5SDr: Glutamate-5-semialdehyde dehydrogenase, reversible | L-Glutamate 5-phosphate + H+ + NADPH <=> L-Glutamate 5-semialdehyde + NADP+ + phosphate | cytosol | 1.2.1.41 | ECDEC6A_RS22715 | -
ORNTAC: ornithine transacetylase | N(2)-acetyl-L-ornithine + L-glutamate <=> N-acetyl-L-glutamate(2-) + Ornithine | cytosol | 2.3.1.35 | 868160.3.4626.peg | -
ACGK: acetylglutamate kinase | N-acetyl-L-glutamate(2-) + ATP => N-acetyl-L-gamma-glutamyl phosphate(3-) + ADP | cytosol | 2.7.2.8 | (ECDEC6A_RS03780 or WP_001295507.1) or (ECDEC6A_RS03780 or WP_001295507.1) | -
ARGAMDTR: L-Arginine:glycine amidinotransferase | 4-Aminobutanoate + L-arginine <=> 4-Guanidinobutanoate + Ornithine | cytosol | - | ECDEC6A_RS01665 or ECDEC6A_RS20060 or ECDEC6A_RS03840 | -
4GBTAH: 4-Guanidinobutanoate amidinohydrolase | 4-Guanidinobutanoate + H2O <=> 4-Aminobutanoate + Urea | cytosol | - | WP_001301240.1 or ECDEC6A_RS22230 | -
ADMDC: Adenosylmethionine Decarboxylase | S-Adenosyl-L-methionine + H+ => S-Adenosylmethioninamine + CO2 | cytosol | 4.1.1.50 | ECDEC6A_RS23895 | -
ALPHNH: allophanate hydrolase | Allophanate + H2O + 3 H+ => 2 CO2 + 2 Ammonium | cytosol | 3.5.1.54 | WP_000912724.1 or (ECDEC6A_RS20620 and ECDEC6A_RS20615) | -
AMID: amidase | 4-Guanidinobutanamide + H2O => 4-Guanidinobutanoate + Ammonium | cytosol | 3.5.1.4 | ECDEC6A_RS23030 | -
AMID2: amidase | H2O + 2-Phenylacetamide => Ammonium + phenylacetate | cytosol | 3.5.1.4 | ECDEC6A_RS23030 | -
AMID4: amidase | Acetamide + H2O => Acetate + Ammonium | cytosol | 3.5.1.4 | ECDEC6A_RS23030 | -
AMID5: amidase | Acrylamide + H2O => acrylate + Ammonium | cytosol | 3.5.1.4 | ECDEC6A_RS23030 | -
ARGDC: arginine decarboxylase | L-arginine + H+ => agmatinium(2+) + CO2 | cytosol | 4.1.1.19 | ECDEC6A_RS02990 or ECDEC6A_RS09180 or (WP_001300904.1 or WP_000978651.1) | -
AGMT: agmatinase | agmatinium(2+) + H2O => Putrescine + Urea | cytosol | 3.5.3.11 | WP_000105566.1 or ECDEC6A_RS09185 | -
PSCNABT: Spermidine:putrescine 4-aminobutyltransferase | Putrescine + Spermidine <=> trimethylenediaminium + Homospermidine | cytosol | - | WP_001295694.1 or ECDEC6A_RS03880 | -
PTRCABT: Putrescine:putrescine 4-aminobutyltransferase (ammonia-forming) | 2 Putrescine <=> Homospermidine + Ammonium | cytosol | - | ECDEC6A_RS03880 or WP_001295694.1 | -
PTRCTA: Putrescine Transaminase | 2-Oxoglutarate + Putrescine => 4-Aminobutanal + L-glutamate | cytosol | 2.6.1.29 | ECDEC6A_RS08080 or WP_001301395.1 | -
ARGR: Arginine racemase | L-arginine <=> D-arginine | cytosol | - | ECDEC6A_RS11880 or ECDEC6A_RS04330 | -
AST: Arginine succinyltransferase | L-arginine + Succinyl-CoA => CoA + H+ + N2-Succinyl-L-arginine | cytosol | 2.3.1.109 | WP_000989419.1 or ECDEC6A_RS15440 | -
SADH: Succinylarginine dihydrolase | 2 H2O + 2 H+ + N2-Succinyl-L-arginine => CO2 + 2 Ammonium + N2-Succinyl-L-ornithine | cytosol | 2.6.1.69 | WP_000994973.1 or ECDEC6A_RS15450 | -
SOTA: Succinylornithine transaminase | 2-Oxoglutarate + N2-Succinyl-L-ornithine => L-glutamate + N2-Succinyl-L-glutamate 5-semialdehyde | cytosol | 2.6.1.81 | ECDEC6A_RS15435 | -
SGSAD: Succinylglutamic semialdehyde dehydrogenase | H2O + NAD+ + N2-Succinyl-L-glutamate 5-semialdehyde => 2 H+ + NADH + N2-Succinyl-L-glutamate | cytosol | 1.2.1.71 | ECDEC6A_RS15445 | -
SGDS: Succinylglutamate desuccinylase | H2O + N2-Succinyl-L-glutamate => L-glutamate + Succinate | cytosol | 3.5.1.96 | (WP_000368506.1 or ECDEC6A_RS15455) or (WP_000368506.1 or ECDEC6A_RS15455) | -
CBMK: Carbamate kinase | ATP + CO2 + Ammonium => ADP + Carbamoyl phosphate + 2 H+ | cytosol | - | WP_000855388.1 or ECDEC6A_RS21370 or ECDEC6A_RS22290 | -
ACOCT: N-acetylornithine carbamoyltransferase | N(2)-acetyl-L-ornithine + Carbamoyl phosphate => N-Acetyl-L-citrulline + phosphate | cytosol | 2.1.3.9 | WP_000098614.1 or ECDEC6A_RS11380 or ECDEC6A_RS09195 or WP_000087280.1 | -
CRTNIH: Creatinine iminohydrolase | creatinine + H2O + H+ <=> N-Methylhydantoin + Ammonium | cytosol | - | ECDEC6A_RS17620 or WP_001176295.1 | -
EHGLAT: L-Erythro-4-Hydroxyglutamate:2-Oxoglutarate Aminotransferase | 2-Oxoglutarate + erythro-4-hydroxy-L-glutamate(1-) => 4-hydroxy-2-oxoglutarate(2-) + L-glutamate | cytosol | 2.6.1.1 | WP_000462687.1 or ECDEC6A_RS19555 | -
DDPGA: 2-dehydro-3-deoxy-phosphogluconate aldolase | 4-hydroxy-2-oxoglutarate(2-) <=> glyoxylate + Pyruvate | cytosol | 4.1.2.14 | (ECDEC6A_RS14710 and ECDEC6A_RS14710) or ECDEC6A_RS14710 | -
GGGABADr: gamma-glutamyl-gamma aminobutyric acid dehydrogenase | gamma-glutamyl-gamma-butyraldehyde + H2O + NADP+ <=> gamma-glutamyl-gamma aminobutyric acid + 2 H+ + NADPH | cytosol | 1.2.1.- | ECDEC6A_RS17505 or (ECDEC6A_RS06315 or WP_000799956.1) | -
GGGABARr: Gamma-glutamyl-gamma aminobutyric acid dehydrogenase, NAD | gamma-glutamyl-gamma-butyraldehyde + H2O + NAD+ <=> gamma-glutamyl-gamma aminobutyric acid + 2 H+ + NADH | cytosol | 1.2.1.- | ECDEC6A_RS17505 or (WP_000799956.1 or ECDEC6A_RS06315) | -
MTAN: methylthioadenosine nucleosidase | 5-Methylthioadenosine + H2O => 5-Methylthio-D-ribose + Adenine | cytosol | 3.2.2.16 | ECDEC6A_RS23705 and ECDEC6A_RS23705 | -
P5CRyr: L-ProlineNADP+ 5-oxidoreductase | NADP+ + L-proline <=> 1-Pyrroline-5-carboxylate + 2 H+ + NADPH | cytosol | 1.5.1.2 | WP_001295331.1 or ECDEC6A_RS22010 | -
PRO1x: L-ProlineNAD+ 5-Oxidoreductase | NAD+ + L-proline => 1-Pyrroline-5-carboxylate + 2 H+ + NADH | cytosol | 1.5.1.2, 1.5.99.8 | WP_001295331.1 or ECDEC6A_RS22010 | -
PROD2: Proline Dehydrogenase | FAD + L-proline => 1-Pyrroline-5-carboxylate + FADH2 + H+ | cytosol | 1.5.-.-, 1.5.99.8 | ECDEC6A_RS19145 | -
PROD3: Proline dehydrogenase (trans-4-Hydroxy-L-proline) | trans-4-hydroxy-L-proline + FAD <=> L-1-Pyrroline-3-hydroxy-5-carboxylate + FADH2 + H+ | cytosol | 1.5.99.8 | ECDEC6A_RS19145 | -
GSPMDA: Glutathionylspermidine amidase | Glutathionylspermidine + H2O => Reduced glutathione + Spermidine | cytosol | 3.5.1.78 | ECDEC6A_RS08475 | -
GSPMDS: Glutathionylspermidine synthetase | ATP + Reduced glutathione + Spermidine => ADP + Glutathionylspermidine + H+ + phosphate | cytosol | 6.3.1.8 | ECDEC6A_RS08475 | -
SPMDAT1: Spermidine acetyltransferase | Acetyl-CoA + Spermidine => N(1)-acetylspermidinium(2+) + CoA + H+ | cytosol | 2.3.1.57 | WP_001138581.1 or ECDEC6A_RS16435 | -
SPMDAT2: Spermidine acetyltransferase (N8) | Acetyl-CoA + Spermidine => CoA + H+ + N(8)-acetylspermidinium(2+) | cytosol | 2.3.1.57, 2.6.1.29 | WP_001138581.1 or ECDEC6A_RS16435 | -